Cobalamin transport and metabolism - Burkholderia pseudomallei MSHR520
KEGG pathway bpsd04980
Organism: Burkholderia pseudomallei MSHR520 (Prokaryotes > Bacteria > Betaproteobacteria > Burkholderia)
Derived from the reference map by orthology, which does not show that the pathway is active here.
Class: Organismal Systems > Digestive system

## Interactions and regulation (reference wiring, genes placed by orthology)
* Key: -> activation, -| inhibition, => induced expression, =| repressed expression, --- binding, -+- dissociation, ..> indirect effect, -/- lost interaction, ... state change.
* BBX_1002 [MMAB] -> Cob(II)alamin (binding/association)

## Genes
* BBX_1002: ATP:cob(I)alamin adenosyltransferase, putative [K00798; EC 2.5.1.17]
* BBX_3545: homocysteine S-methyltransferase family protein [K00548; EC 2.1.1.13]
* metH (BBX_3546): methionine synthase [K00548; EC 2.1.1.13]
